One subsystem of Path2Models BMID000000141243, a genome-scale metabolic model of Pseudomonas aeruginosa (strain LESB58): 11 reactions and 16 genes.
The model assigns no subsystems; reactions are grouped by the KEGG pathway of their KEGG reaction, so a group may be only a fragment of its pathway. Arrows are two-way because the pipeline did not curate directions.

- H2O + hydrogen phosphonatoacetate(2-) <-> H(+) + acetate + phosphate in the intracellular. Phosphonoacetate phosphonohydrolase (EC 3.11.1.2), encoded by PLES_01291.
- H(+) + CoA + N-acetyl demethylphosphinothricin <-> acetyl-CoA(4-) + demethyl-phosphinothricin in the intracellular. acetyl-CoA:demethylphosphinothricin N-acetyltransferase (EC 2.3.1.-), encoded by PLES_52521.
- (2-aminoethyl)phosphonic acid zwitterion <-> 1-hydroxy-2-aminoethylphosphonic acid in the intracellular. R04249 (EC 1.1.99.-), encoded by PLES_08731.
- (2-aminoethyl)phosphonic acid zwitterion + pyruvate <-> L-alanine zwitterion + phosphonoacetaldehyde in the intracellular. (2-Aminoethyl)phosphonate:pyruvate aminotransferase (EC 2.6.1.37), encoded by PLES_38721 or MetaCyc_GHJW_3921_MONOMER.
- H2O + phosphonoacetaldehyde <-> H(+) + acetaldehyde + phosphate in the intracellular. 2-Phosphonoacetaldehyde phosphonohydrolase (EC 3.11.1.1), encoded by PLES_38711 or MetaCyc_GHJW_3920_MONOMER.
- H(+) + methylphosphonate + ATP <-> alpha-D-ribose 1-methylphosphonate 5-triphosphate + adenine in the intracellular. RXN0-6732.c (EC 2.7.8.37), encoded by PLES_16801 or PLES_16811 or PLES_16821 or PLES_16851.
- 2 H(+) + diphosphate(3-) + alpha-D-ribose 1-methylphosphonate 5-phosphate <-> alpha-D-ribose 1-methylphosphonate 5-triphosphate + H2O in the intracellular. RXN0-6733.c (EC 3.6.1.63), encoded by PLES_16861.
- alpha-D-ribose 1-methylphosphonate 5-phosphate <-> kegg_C20440 + methane in the intracellular. alpha-D-Ribose 1-methylphosphonate 5-phosphate <=> alpha-D-Ribose-1,2-cyclic-phosphate-5-phosphate + Methane (EC 4.7.1.1), encoded by PLES_16831.
- kegg_C20440 + H2O <-> alpha-D-ribose 1,5-bisphosphate in the intracellular. alpha-D-Ribose-1,2-cyclic-phosphate-5-phosphate + H2O <=> D-Ribose 1,5-bisphosphate (EC 3.1.4.55), encoded by PLES_16881.
- 1-carboxylatovinyl carboxylatophosphonate(3-) <-> carboxyphosphinopyruvate in the intracellular. 1-carboxyvinyl carboxyphosphonate phosphorylmutase (EC 2.7.8.23), encoded by MetaCyc_GHJW_1318_MONOMER or MetaCyc_GHJW_5345_MONOMER.
- H(+) + carboxyphosphinopyruvate <-> CO(2) + 3-[hydroxy(oxido)phosphoranyl]pyruvate(2-) in the intracellular. carboxyphosphonopyruvate carboxy-lyase (EC 2.7.8.23), encoded by MetaCyc_GHJW_1318_MONOMER or MetaCyc_GHJW_5345_MONOMER.

Subsystem: Phosphonate and phosphinate metabolism